322159.8.PATRIC.KEGGprot.bhi (csbl/cdifficile_diet_interactions): genome-scale metabolic model of an organism or community that the file does not name
File 322159.8.PATRIC.KEGGprot.bhi.sbml in the GitHub repository csbl/cdifficile_diet_interactions.

The model has 897 reactions, 993 metabolites and 601 genes. Metabolites by compartment: cytosol 946, extracellular 47.
The model file names no subsystems; reactions are grouped by the subsystem or pathway that their identifiers have in BiGG, VMH, KEGG or MetaCyc, so a group may be only a fragment of its pathway.

Subsystems (reactions, genes):
- Reactions with no subsystem: 95, 84
- Purine metabolism: 66, 56
- Pyrimidine metabolism: 60, 50
- Exchange and demand reactions: 48, 0
- Transport: 40, 0
- Cysteine and methionine metabolism: 26, 34
- Fatty acid biosynthesis: 25, 10
- Glycolysis / Gluconeogenesis: 22, 35
- Metabolism of xenobiotics by cytochrome P450: 20, 5
- Phenylalanine, tyrosine and tryptophan biosynthesis: 19, 29
- Alanine, aspartate and glutamate metabolism: 15, 19
- Glycine, serine and threonine metabolism: 14, 18
- Arginine and proline metabolism: 14, 19
- Folate biosynthesis: 14, 12
- Valine, leucine and isoleucine biosynthesis: 14, 12
- Amino sugar and nucleotide sugar metabolism: 13, 15
- Starch and sucrose metabolism: 13, 24
- Pentose phosphate pathway: 13, 15
- Pantothenate and CoA biosynthesis: 13, 15
- Nicotinate and nicotinamide metabolism: 13, 17
- Lysine biosynthesis: 12, 17
- One carbon pool by folate: 12, 6
- Ubiquinone and other terpenoid-quinone biosynthesis: 12, 6
- Phenylalanine metabolism: 12, 20
- Terpenoid backbone biosynthesis: 12, 8
- Valine, leucine and isoleucine degradation: 12, 4
- Galactose metabolism: 11, 9
- Biosynthesis of unsaturated fatty acids: 11, 2
- Histidine metabolism: 10, 11
- Drug metabolism - other enzymes: 9, 14
- Fructose and mannose metabolism: 8, 14
- Glycerophospholipid metabolism: 8, 6
- Fatty acid elongation: 8, 2
- Tryptophan metabolism: 7, 5
- Porphyrin and chlorophyll metabolism: 7, 13
- Vitamin B6 metabolism: 7, 6
- Peptidoglycan biosynthesis: 7, 8
- Pyruvate metabolism: 6, 12
- Citrate cycle (TCA cycle): 6, 4
- Streptomycin biosynthesis: 6, 10
- Thiamine metabolism: 6, 4
- Glucosinolate biosynthesis: 6, 1
- Glutathione metabolism: 5, 6
- Aminobenzoate degradation: 5, 9
- Butanoate metabolism: 5, 4
- Selenocompound metabolism: 5, 21
- Methane metabolism: 5, 5
- Riboflavin metabolism: 4, 11
- Drug metabolism - cytochrome P450: 4, 5
- Benzoate degradation: 4, 3
- Glycerolipid metabolism: 4, 7
- Glyoxylate and dicarboxylate metabolism: 3, 5
- Propanoate metabolism: 3, 5
- Xylene degradation: 3, 3
- Nitrotoluene degradation: 3, 1
- D-Alanine metabolism: 3, 5
- Nitrogen metabolism: 3, 4
- Sphingolipid metabolism: 3, 3
- Inositol phosphate metabolism: 3, 3
- D-Glutamine and D-glutamate metabolism: 3, 4
- Retinol metabolism: 3, 5
- Aminoacyl-tRNA biosynthesis: 2, 3
- Sulfur metabolism: 2, 4
- Styrene degradation: 2, 5
- Chlorocyclohexane and chlorobenzene degradation: 2, 3
- Butirosin and neomycin biosynthesis: 2, 5
- Carbon fixation in photosynthetic organisms: 2, 3
- molybdenum cofactor biosynthesis: 2, 4
- Taurine and hypotaurine metabolism: 2, 3
- Biotin metabolism: 2, 2
- Naphthalene degradation: 2, 7
- Fatty Acid Degradation: 2, 8
- Tyrosine metabolism: 2, 7
- Cyanoamino acid metabolism: 2, 1
- Phenylpropanoid biosynthesis: 2, 2
- Lipoic acid metabolism: 2, 1
- pyoverdine I biosynthesis: 2, 0
- capsaicin biosynthesis: 2, 0
- archaetidylserine and archaetidylethanolamine biosynthesis: 2, 0
- N-Glycan biosynthesis: 1, 2
- cyanate degradation: 1, 2
- Phosphonate and phosphinate metabolism: 1, 1
- Pentose and glucuronate interconversions: 1, 1
- glycerol degradation V: 1, 1
- enterobacterial common antigen biosynthesis: 1, 1
- Biosynthesis of siderophore group nonribosomal peptides: 1, 1
- Chloroalkane and chloroalkene degradation: 1, 7
- trehalose degradation I (low osmolarity): 1, 2
- Steroid hormone biosynthesis: 1, 1
- Lipopolysaccharide biosynthesis: 1, 1
- pyruvate fermentation to acetate and lactate I: 1, 4
- Biosynthesis of ansamycins: 1, 2
- superpathway of cytosolic glycolysis (plants), pyruvate dehydrogenase and TCA cycle: 1, 1
- beta-Alanine metabolism: 1, 1
- unsaturated, even numbered fatty acid beta-oxidation: 1, 1
- lactose degradation II: 1, 1
- Limonene and pinene degradation: 1, 1
- Caprolactam degradation: 1, 1
- Ascorbate and aldarate metabolism: 1, 1
- Glycosphingolipid biosynthesis - ganglio series: 1, 2
- Carbon fixation pathways in prokaryotes: 1, 1
- L-lysine biosynthesis I: 1, 0
- poly(ribitol phosphate) wall teichoic acid biosynthesis I (B. subtilis): 1, 0
- L-methionine biosynthesis IV (archaea): 1, 0
- Bisphenol degradation: 1, 0
- 4-aminophenol degradation: 1, 0
- nitrate reduction I (denitrification): 1, 0
- superpathway of fatty acid biosynthesis initiation (E. coli): 1, 0
- indole-3-acetate degradation: 1, 0
- iron reduction and absorption: 1, 0
- L-leucine degradation I: 1, 0
- thiazole biosynthesis III (eukaryotes): 1, 0
- ATP biosynthesis: 1, 0
- Monoterpenoid biosynthesis: 1, 0
- assimilatory sulfate reduction II: 1, 0
- hydrogen production I: 1, 0
- 1,3-propanediol biosynthesis (engineered): 1, 0

Biomass reaction Biomass Reaction: 0.4 Protein biosynthesis + 0.15 RNA transcription + 0.05 DNA replication + 0.05 Lipid + 0.2 Cell Wall polymer + 0.2 Cofactor Pool + 20 H2O + 20 ATP => Biomass + 20 ADP + 20 Phosphate